Path2Models BMID000000142505: C5-Branched dibasic acid metabolism
Organism: Brachyspira pilosicoli WesB
4 reactions and 5 genes.
The model assigns no subsystems; reactions are grouped by the KEGG pathway of their KEGG reaction, so a group may be only a fragment of its pathway. Arrows are two-way because the pipeline did not curate directions.

- H2O + citraconate(2-) ⇌ D-erythro-3-methylmalate(2-) in the intracellular. R03898 (EC 4.2.1.35), encoded by WESB_1165 or WESB_1166. KEGG R03898.
- NADH(2-) + CO(2) + 2-oxobutanoate ⇌ D-erythro-3-methylmalate(2-) + NAD(+) in the intracellular. (2R,3S)-3-methylmalate:NAD+ oxidoreductase (EC 1.1.1.85, 1.1.1.n5), encoded by WESB_1167. KEGG R00994.
- H2O + citraconate(2-) ⇌ D-citramalate(2-) in the intracellular. (R)-2-Methylmalate hydro-lyase (EC 4.2.1.35), encoded by WESB_1165 or WESB_1166. KEGG R03896.
- H(+) + 2 pyruvate ⇌ CO(2) + 2-acetyllactate in the intracellular. pyruvate:pyruvate acetaldehydetransferase (decarboxylating) (EC 2.2.1.6, 4.1.3.18), encoded by WESB_1161 or WESB_1162. KEGG R00006, R00226.

Genes: WESB_1165, WESB_1166, WESB_1167, WESB_1161, WESB_1162